NT5048 (franciscozorrilla/melanie_screen_GEMs): Lipids
Organism: an organism or community that the file does not name
6 reactions and 6 genes.
The model file names no subsystems; reactions are grouped by the subsystem or pathway that their identifiers have in BiGG, VMH, KEGG or MetaCyc, so a group may be only a fragment of its pathway.

reaction | equation | compartment | EC | gene rule | PMID
ACACT5r_1: Acetyl CoA C acyltransferase  decanoyl CoA | Acetyl-CoA + Decanoyl CoA ⇌ 3-Oxododecanoyl-CoA + CoA | cytosol | 2.3.1.16 | - | -
ACACT6r_1: Acetyl CoA C acyltransferase  dodecanoyl CoA | Acetyl-CoA + Dodecanoyl CoA n C120CoA ⇌ 3-Oxotetradecanoyl-CoA + CoA | cytosol | - | - | -
ACOAD20: Acyl CoA dehydrogenase  2 methylbutnoyl CoA | O2 + 2 2-Methylbutanoyl-CoA → 2 H2O + 2 Trans-2-Methylbut-2-enoyl-CoA | cytosol | 1.3.99.2 | NZ_CP070062_1_2813 | -
ACOAD4_1: Acyl CoA dehydrogenase  decanoyl CoA | NAD+ + Decanoyl CoA ⇌ Trans-Dec-2-enoyl-CoA + H+ + NADH | cytosol | 1.1.1, 1.3.99.3 | NZ_CP070062_1_2813 | -
ACOAD5_1: Acyl CoA dehydrogenase  dodecanoyl CoA | NAD+ + Dodecanoyl CoA n C120CoA ⇌ H+ + NADH + Trans Dodec 2 enoyl CoA | cytosol | - | NZ_CP070062_1_2813 | -
KAS2: B-ketoacyl synthetase (n-C14:0) | Acetyl-CoA + 17 H+ + 6 Malonyl-CoA + 12 NADPH → 6 CO2 + 7 CoA + 5 H2O + 12 NADP+ + Tetradecanoate (n-C14:0) | cytosol | 2.3.1.41 | (NZ_CP070062_1_2554 and NZ_CP070062_1_2557 and NZ_CP070062_1_2558 and NZ_CP070062_1_2559) or (NZ_CP070062_1_2557 and NZ_CP070062_1_2558 and NZ_CP070062_1_2559 and NZ_CP070062_1_2561) | -